Methane metabolism - Micrococcus sp. HOU01
KEGG pathway micu00680
Organism: Micrococcus sp. HOU01 (Prokaryotes > Bacteria > Actinomycetota > Micrococcus)
Genes are placed on KEGG's reference pathway by orthology. The organism may not use every step.
Only part of this genome's gene assignments is listed here.
Class: Metabolism > Energy metabolism

## Serine biosynthesis, glycerate-3P => serine (module M00020, complete in this genome)
1. 3-Phospho-D-glycerate => 3-Phosphonooxypyruvate. 3-Phospho-D-glycerate + NAD+ <=> 3-Phosphonooxypyruvate + NADH + H+ (R01513, EC 1.1.1.95). Catalysed by D-3-phosphoglycerate dehydrogenase / 2-oxoglutarate reductase: serA (SOY78_08330).
2. 3-Phosphonooxypyruvate => O-Phospho-L-serine. O-Phospho-L-serine + 2-Oxoglutarate <=> 3-Phosphonooxypyruvate + L-Glutamate (R04173, EC 2.6.1.52). Catalysed by phosphoserine aminotransferase: serC (SOY78_10650).
3. O-Phospho-L-serine => L-Serine. O-Phospho-L-serine + H2O <=> L-Serine + Orthophosphate (R00582, EC 3.1.3.3). Catalysed by phosphoserine phosphatase: serB (SOY78_06790).

## Further reactions
* Glycine => L-Serine. 5,10-Methylenetetrahydrofolate + Glycine + H2O <=> Tetrahydrofolate + L-Serine (R00945, EC 2.1.2.1). Catalysed by glycine hydroxymethyltransferase: glyA (SOY78_10410).
* 2-Phospho-D-glycerate <=> Phosphoenolpyruvate. 2-Phospho-D-glycerate <=> Phosphoenolpyruvate + H2O (R00658, EC 4.2.1.11). Catalysed by enolase 1/2/3: eno (SOY78_10270).
* Acetate <=> Acetyl-CoA. ATP + Acetate + CoA <=> AMP + Diphosphate + Acetyl-CoA (R00235, EC 6.2.1.1). Catalysed by acetyl-CoA synthetase: SOY78_02385.
* Glycerone phosphate <=> D-Fructose 1,6-bisphosphate. D-Fructose 1,6-bisphosphate <=> Glycerone phosphate + D-Glyceraldehyde 3-phosphate (R01068, EC 4.1.2.13). Catalysed by fructose-bisphosphate aldolase, class II: fbaA (SOY78_00195).
* D-Fructose 1,6-bisphosphate => D-Fructose 6-phosphate. D-Fructose 1,6-bisphosphate + H2O <=> D-Fructose 6-phosphate + Orthophosphate (R00762, EC 3.1.3.11). Catalysed by fructose-1,6-bisphosphatase II: glpX (SOY78_10160).
* L-Serine => 5,10-Methylenetetrahydromethanopterin. L-Serine + 5,6,7,8-Tetrahydromethanopterin <=> 5,10-Methylenetetrahydromethanopterin + Glycine + H2O (R09099, EC 2.1.2.1). Catalysed by glycine hydroxymethyltransferase: glyA.

## Modules complete in this genome
* Serine biosynthesis, glycerate-3P => serine (M00020)
